# Cardiolipin Biosynthesis CL(20:4(5Z,8Z,11Z,14Z)/18:0/18:4(6Z,9Z,12Z,15Z)/22:6(4Z,7Z,10Z,13Z,16Z,19Z)) (SMP0318930)

Organism: Mus musculus
Category: Metabolite Pathway / Metabolic

## Description
Cardiolipin (CL) is an important component of the inner mitochondrial membrane where it constitutes about 20% of the total lipid composition. It is essential for the optimal function of numerous enzymes that are involved in mitochondrial energy metabolism (Wikipedia). Cardiolipin biosynthesis occurs mainly in the mitochondria, but there also exists an alternative synthesis route for CDP-diacylglycerol that takes place in the endoplasmic reticulum. This second route may supplement this pathway. All membrane-localized enzymes are coloured dark green in the image. First, dihydroxyacetone phosphate (or glycerone phosphate) from glycolysis is used by the cytosolic enzyme glycerol-3-phosphate dehydrogenase [NAD(+)] to synthesize sn-glycerol 3-phosphate. Second, the mitochondrial outer membrane enzyme glycerol-3-phosphate acyltransferase esterifies an acyl-group to the sn-1 position of sn-glycerol 3-phosphate to form 1-acyl-sn-glycerol 3-phosphate (lysophosphatidic acid or LPA). Third, the enzyme 1-acyl-sn-glycerol-3-phosphate acyltransferase converts LPA into phosphatidic acid (PA or 1,2-diacyl-sn-glycerol 3-phosphate) by esterifying an acyl-group to the sn-2 position of the glycerol backbone. PA is then transferred to the inner mitochondrial membrane to continue cardiolipin synthesis. Fourth, magnesium-dependent phosphatidate cytidylyltransferase catalyzes the conversion of PA into CDP-diacylglycerol. Fifth, CDP-diacylglycerol--glycerol-3-phosphate 3-phosphatidyltransferase synthesizes phosphatidylglycerophosphate (PGP). Sixth, phosphatidylglycerophosphatase and protein-tyrosine phosphatase dephosphorylates PGP to form phosphatidylglycerol (PG). Last, cardiolipin synthase catalyzes the synthesis of cardiolipin by transferring a phosphatidyl group from a second CDP-diacylglycerol to PG. It requires a divalent metal cation cofactor.

## Reactions among these elements
1. Dihydroxyacetone phosphate + NADH => Glycerol 3-phosphate + NAD; enzyme: Glycerol-3-phosphate dehydrogenase [NAD(+)], cytoplasmic (Gpd1)
2. Arachidonyl-CoA + Glycerol 3-phosphate => Coenzyme A + LysoPA(20:4(5Z,8Z,11Z,14Z)/0:0); enzyme: Glycerol-3-phosphate acyltransferase (Gpam)
3. LysoPA(20:4(5Z,8Z,11Z,14Z)/0:0) + Stearoyl-CoA => PA(20:4(5Z,8Z,11Z,14Z)/18:0) + Coenzyme A; enzyme: 1-Acyl-sn-glycerol-3-phosphate acyltransferase epsilon (Agpat5)
4. Cytidine triphosphate + PA(20:4(5Z,8Z,11Z,14Z)/18:0) => Pyrophosphate + CDP-DG(20:4(5Z,8Z,11Z,14Z)/18:0); enzyme: Phosphatidate cytidylyltransferase 2 (Cds2)
5. CDP-DG(20:4(5Z,8Z,11Z,14Z)/18:0) + Glycerol 3-phosphate => PGP(20:4(5Z,8Z,11Z,14Z)/18:0) + Cytidine monophosphate; enzyme: CDP-diacylglycerol--glycerol-3-phosphate 3-phosphatidyltransferase, mitochondrial (Pgs1)

## Proteins
Glycerol-3-phosphate dehydrogenase [NAD(+)], cytoplasmic (Gpd1, P13707); Glycerol-3-phosphate dehydrogenase [NAD(+)], cytoplasmic (Gpd1, Q5DTS5); 1-Acyl-sn-glycerol-3-phosphate acyltransferase epsilon (Agpat5, Q9D1E8); 1-acyl-sn-glycerol-3-phosphate acyltransferase epsilon (Agpat5, Q8CGN6); Phosphatidate cytidylyltransferase 2 (Cds2, Q99L43); Phosphatidate cytidylyltransferase 2 (Cds2, Q6NSU1); CDP-diacylglycerol--glycerol-3-phosphate 3-phosphatidyltransferase, mitochondrial (Pgs1, Q8BHF7); CDP-diacylglycerol--glycerol-3-phosphate 3-phosphatidyltransferase, mitochondrial (Pgs1, Q8R4R7); Phosphatidylglycerophosphatase and protein-tyrosine phosphatase 1 (Ptpmt1, Q66GT5); Phosphatidylglycerophosphatase and protein-tyrosine phosphatase 1 (Ptpmt1, Q9D622); Glycerol-3-phosphate acyltransferase; Cardiolipin synthase

## Genes in the diagram
Gpam, Crls1

## Metabolites
Arachidonyl-CoA; CDP-DG(20:4(5Z,8Z,11Z,14Z)/18:0); Coenzyme A; Cytidine monophosphate; Cytidine triphosphate; Dihydroxyacetone phosphate; Glycerol 3-phosphate; Hydrogen Ion; LysoPA(20:4(5Z,8Z,11Z,14Z)/0:0); NAD; NADH; PA(20:4(5Z,8Z,11Z,14Z)/18:0); PG(16:0/16:0); PGP(20:4(5Z,8Z,11Z,14Z)/18:0); Phosphate; Pyrophosphate; Stearoyl-CoA; Water

## References
PMID 3027100, PMID 3755721, PMID 3015943, PMID 1721057, PMID 16682971, PMID 16141072